Cardiolipin Biosynthesis CL(18:1(9Z)/22:6(4Z,7Z,10Z,13Z,16Z,19Z)/22:5(7Z,10Z,13Z,16Z,19Z)/16:0) (SMP0293938, PW299565)

Organism: Mus musculus
Category: Metabolite Pathway / Metabolic
Propagated by homology from PW218089

Summary
Cardiolipin (CL) is an important component of the inner mitochondrial membrane where it constitutes about 20% of the total lipid composition. It is essential for the optimal function of numerous enzymes that are involved in mitochondrial energy metabolism (Wikipedia). Cardiolipin biosynthesis occurs mainly in the mitochondria, but there also exists an alternative synthesis route for CDP-diacylglycerol that takes place in the endoplasmic reticulum. This second route may supplement this pathway. All membrane-localized enzymes are coloured dark green in the image. First, dihydroxyacetone phosphate (or glycerone phosphate) from glycolysis is used by the cytosolic enzyme glycerol-3-phosphate dehydrogenase [NAD(+)] to synthesize sn-glycerol 3-phosphate. Second, the mitochondrial outer membrane enzyme glycerol-3-phosphate acyltransferase esterifies an acyl-group to the sn-1 position of sn-glycerol 3-phosphate to form 1-acyl-sn-glycerol 3-phosphate (lysophosphatidic acid or LPA). Third, the enzyme 1-acyl-sn-glycerol-3-phosphate acyltransferase converts LPA into phosphatidic acid (PA or 1,2-diacyl-sn-glycerol 3-phosphate) by esterifying an acyl-group to the sn-2 position of the glycerol backbone. PA is then transferred to the inner mitochondrial membrane to continue cardiolipin synthesis. Fourth, magnesium-dependent phosphatidate cytidylyltransferase catalyzes the conversion of PA into CDP-diacylglycerol. Fifth, CDP-diacylglycerol--glycerol-3-phosphate 3-phosphatidyltransferase synthesizes phosphatidylglycerophosphate (PGP). Sixth, phosphatidylglycerophosphatase and protein-tyrosine phosphatase dephosphorylates PGP to form phosphatidylglycerol (PG). Last, cardiolipin synthase catalyzes the synthesis of cardiolipin by transferring a phosphatidyl group from a second CDP-diacylglycerol to PG. It requires a divalent metal cation cofactor.

Proteins
Glycerol-3-phosphate dehydrogenase [NAD(+)], cytoplasmic (Gpd1, P13707); Glycerol-3-phosphate dehydrogenase [NAD(+)], cytoplasmic (Gpd1, Q5DTS5); 1-Acyl-sn-glycerol-3-phosphate acyltransferase epsilon (Agpat5, Q9D1E8); 1-acyl-sn-glycerol-3-phosphate acyltransferase epsilon (Agpat5, Q8CGN6); Phosphatidate cytidylyltransferase 2 (Cds2, Q99L43); Phosphatidate cytidylyltransferase 2 (Cds2, Q6NSU1); CDP-diacylglycerol--glycerol-3-phosphate 3-phosphatidyltransferase, mitochondrial (Pgs1, Q8BHF7); CDP-diacylglycerol--glycerol-3-phosphate 3-phosphatidyltransferase, mitochondrial (Pgs1, Q8R4R7); Phosphatidylglycerophosphatase and protein-tyrosine phosphatase 1 (Ptpmt1, Q66GT5); Phosphatidylglycerophosphatase and protein-tyrosine phosphatase 1 (Ptpmt1, Q9D622); Glycerol-3-phosphate acyltransferase; Cardiolipin synthase

Genes in the diagram
Gpam, Crls1

Metabolites
CDP-DG(18:1(9Z)/22:6(4Z,7Z,10Z,13Z,16Z,19Z)); CDP-DG(22:5(7Z,10Z,13Z,16Z,19Z)/16:0); Coenzyme A; Cytidine monophosphate; Cytidine triphosphate; Dihydroxyacetone phosphate; Docosahexaenoyl-CoA; Glycerol 3-phosphate; Hydrogen Ion; LysoPA(18:1(9Z)/0:0); NAD; NADH; Oleoyl-CoA; PA(18:1(9Z)/22:6(4Z,7Z,10Z,13Z,16Z,19Z)); PG(16:0/16:0); PGP(18:1(9Z)/22:6(4Z,7Z,10Z,13Z,16Z,19Z)); Phosphate; Pyrophosphate; Water

Reactions among these elements
1. Dihydroxyacetone phosphate + NADH => Glycerol 3-phosphate + NAD; enzyme: Glycerol-3-phosphate dehydrogenase [NAD(+)], cytoplasmic (Gpd1)
2. Oleoyl-CoA + Glycerol 3-phosphate => Coenzyme A + LysoPA(18:1(9Z)/0:0); enzyme: Glycerol-3-phosphate acyltransferase (Gpam), glycerol-3-phosphate acyltransferase
3. LysoPA(18:1(9Z)/0:0) + Docosahexaenoyl-CoA => PA(18:1(9Z)/22:6(4Z,7Z,10Z,13Z,16Z,19Z)) + Coenzyme A; enzyme: 1-Acyl-sn-glycerol-3-phosphate acyltransferase epsilon (Agpat5)
4. Cytidine triphosphate + PA(18:1(9Z)/22:6(4Z,7Z,10Z,13Z,16Z,19Z)) => Pyrophosphate + CDP-DG(18:1(9Z)/22:6(4Z,7Z,10Z,13Z,16Z,19Z)); enzyme: Phosphatidate cytidylyltransferase 2 (Cds2)
5. CDP-DG(18:1(9Z)/22:6(4Z,7Z,10Z,13Z,16Z,19Z)) + Glycerol 3-phosphate => PGP(18:1(9Z)/22:6(4Z,7Z,10Z,13Z,16Z,19Z)) + Cytidine monophosphate; enzyme: CDP-diacylglycerol--glycerol-3-phosphate 3-phosphatidyltransferase, mitochondrial (Pgs1)

References
PMID 3027100, PMID 3755721, PMID 3015943, PMID 1721057, PMID 16682971, PMID 16141072